One subsystem of Agrobacterium tumefaciens str. C58 (ModelSEED/ProjectNotebooks), a genome-scale metabolic model of Agrobacterium fabrum str. C58: 105 reactions and 267 genes.
The model file names no subsystems; reactions are grouped by the subsystem or pathway that their identifiers have in BiGG, VMH, KEGG or MetaCyc, so a group may be only a fragment of its pathway.

reaction | equation | compartment | EC | gene rule | PMID
D-Xylose-ABC transport | H2O [cytosol] + Xylose [extracellular space] + ATP [cytosol] → ADP [cytosol] + H+ [cytosol] + Xylose [cytosol] + Phosphate [cytosol] | several | - | peg_4081 and peg_4082 and peg_4083 | -
L-Valine-ABC transport | H2O [cytosol] + L-Valine [extracellular space] + ATP [cytosol] → L-Valine [cytosol] + ADP [cytosol] + H+ [cytosol] + Phosphate [cytosol] | several | 3.6.3.22 | peg_4268 or peg_2550 or peg_4269 or peg_2361 or peg_3622 or peg_4266 or peg_2548 or peg_2547 or peg_5187 or peg_5186 or peg_5183 or peg_2549 | -
Putrescine-ABC transport | H2O [cytosol] + ATP [cytosol] + Putrescine [extracellular space] → ADP [cytosol] + H+ [cytosol] + Putrescine [cytosol] + Phosphate [cytosol] | several | 3.6.3.31 | peg_4114 or peg_5006 or peg_4115 or peg_5005 or peg_4116 or peg_4732 or peg_5007 or peg_5004 or peg_4113 or peg_4729 or peg_4391 | -
L-Histidine-ABC transport | H2O [cytosol] + ATP [cytosol] + L-Histidine [extracellular space] → L-Histidine [cytosol] + ADP [cytosol] + H+ [cytosol] + Phosphate [cytosol] | several | 3.6.3.21 | peg_2515 or peg_2513 or peg_4802 | -
L-Proline-ABC transport | H2O [cytosol] + L-Proline [extracellular space] + ATP [cytosol] → L-Proline [cytosol] + ADP [cytosol] + H+ [cytosol] + Phosphate [cytosol] | several | 3.6.3.22 | peg_3311 or peg_3461 or peg_1289 or peg_2213 or peg_3462 or peg_1288 or peg_2212 or peg_3463 or peg_1287 or peg_2211 or peg_3310 or peg_4410 or peg_426 or peg_961 or peg_962 or peg_963 or peg_3308 or peg_3309 or peg_4701 or peg_4702 or peg_4703 | -
Maltose-ABC transport | H2O [cytosol] + Maltose [extracellular space] + ATP [cytosol] → ADP [cytosol] + H+ [cytosol] + Maltose [cytosol] + Phosphate [cytosol] | several | 3.6.3.18, 3.6.3.19, 3.A.1.1.- | peg_3500 or peg_3742 or peg_1508 or peg_3021 or peg_1762 or peg_3381 or peg_3382 or peg_3064 or peg_3503 or peg_3339 or peg_4967 | -
Taurine-ABC transport | H2O [cytosol] + ATP [cytosol] + Taurine [extracellular space] → Taurine [cytosol] + ADP [cytosol] + H+ [cytosol] + Phosphate [cytosol] | several | 3.6.3.36, 3.A.1.17.- | peg_3652 or peg_3653 or peg_3654 or peg_5291 or peg_5290 or peg_5292 | -
L-Glutamine-ABC transport | H2O [cytosol] + ATP [cytosol] + L-Glutamine [extracellular space] → ADP [cytosol] + H+ [cytosol] + Phosphate [cytosol] + L-Glutamine [cytosol] | several | 3.6.3.21, 7.4.2.1 | peg_4444 or peg_3858 or peg_1732 or peg_4718 | -
sn-Glycerol ABC transport | H2O [cytosol] + ATP [cytosol] + Glycerol-3-phosphate [extracellular space] → ADP [cytosol] + H+ [cytosol] + Glycerol-3-phosphate [cytosol] + Phosphate [cytosol] | several | 3.6.3.20, 7.6.2.j | peg_3146 or peg_3212 or peg_3147 or peg_760 or peg_3148 or peg_3006 or peg_3149 or peg_4898 or peg_3132 or peg_3210 or peg_3211 or peg_780 or peg_844 or peg_758 or peg_846 or peg_759 or peg_4928 or peg_3007 or peg_3008 or peg_4746 or peg_3009 | -
L-Aspartate-ABC transport | H2O [cytosol] + L-Aspartate [extracellular space] + ATP [cytosol] → ADP [cytosol] + H+ [cytosol] + L-Aspartate [cytosol] + Phosphate [cytosol] | several | 3.6.3.21 | peg_3345 or peg_3346 or peg_3809 or peg_3855 | -
Sulfate-ABC transport | H2O [cytosol] + Sulfate [extracellular space] + ATP [cytosol] → Sulfate [cytosol] + ADP [cytosol] + H+ [cytosol] + Phosphate [cytosol] | several | 3.6.3.25 | peg_1185 or peg_3896 or peg_3962 or peg_1184 or peg_3897 or peg_1183 or peg_3898 or peg_1182 | -
sulfate transport in via proton symport | Sulfate [extracellular space] + H+ [extracellular space] ⇌ Sulfate [cytosol] + H+ [cytosol] | several | 2.A.53.-.- | peg_2392 | -
L-Leucine-ABC transport | H2O [cytosol] + ATP [cytosol] + L-Leucine [extracellular space] → ADP [cytosol] + H+ [cytosol] + Phosphate [cytosol] + L-Leucine [cytosol] | several | 3.6.3.22 | peg_4268 or peg_2550 or peg_4269 or peg_2361 or peg_3622 or peg_4266 or peg_5187 or peg_5186 or peg_5183 or peg_2548 or peg_2547 or peg_2545 or peg_2208 or peg_2549 | -
Ferrichrome ABC transport | H2O [cytosol] + ATP [cytosol] + Ferrichrome [extracellular space] → ADP [cytosol] + H+ [cytosol] + Ferrichrome [cytosol] + Phosphate [cytosol] | several | - | peg_3440 and peg_3441 and peg_3442 | -
Fe(III)dicitrate-ABC transport | Fe(III)dicitrate [extracellular space] + H2O [cytosol] + ATP [cytosol] → ADP [cytosol] + H+ [cytosol] + Fe(III)dicitrate [cytosol] + Phosphate [cytosol] | several | 3.6.3.34, 7.2.2.r | peg_3610 or peg_3676 or peg_4316 or peg_4318 | -
Thiamin-ABC transport | H2O [cytosol] + ATP [cytosol] + Thiamin [extracellular space] → Thiamin [cytosol] + ADP [cytosol] + H+ [cytosol] + Phosphate [cytosol] | several | 7.6.2.p | peg_2001 and peg_2003 and peg_2002 | -
L-Isoleucine-ABC transport | H2O [cytosol] + ATP [cytosol] + L-Isoleucine [extracellular space] → ADP [cytosol] + H+ [cytosol] + L-Isoleucine [cytosol] + Phosphate [cytosol] | several | 3.6.3.22 | peg_4268 or peg_2550 or peg_4269 or peg_2361 or peg_3622 or peg_4266 or peg_2548 or peg_2547 or peg_5187 or peg_5186 or peg_5183 or peg_2549 | -
L-Arabinose-ABC transport | H2O [cytosol] + L-Arabinose [extracellular space] + ATP [cytosol] → ADP [cytosol] + H+ [cytosol] + Phosphate [cytosol] + L-Arabinose [cytosol] | several | - | peg_3339 | -
Spermidine-ABC transport | H2O [cytosol] + ATP [cytosol] + Spermidine [extracellular space] → ADP [cytosol] + H+ [cytosol] + Spermidine [cytosol] + Phosphate [cytosol] | several | 3.6.3.31 | peg_4114 or peg_5006 or peg_4115 or peg_5005 or peg_4116 or peg_4732 or peg_5007 or peg_5004 or peg_4113 or peg_4729 or peg_4391 | -
Thiosulfate-ABC transport | H2O [cytosol] + H2S2O3 [extracellular space] + ATP [cytosol] → ADP [cytosol] + H2S2O3 [cytosol] + H+ [cytosol] + Phosphate [cytosol] | several | 3.6.3.25, 7.3.2.d | peg_1185 or peg_3896 or peg_3962 or peg_1182 | -
Betaine-ABC transport | H2O [cytosol] + BET [extracellular space] + ATP [cytosol] → BET [cytosol] + ADP [cytosol] + H+ [cytosol] + Phosphate [cytosol] | several | 3.A.1.12.- | peg_3311 or peg_3461 or peg_1289 or peg_2213 or peg_3462 or peg_1288 or peg_2212 or peg_3463 or peg_1287 or peg_2211 or peg_3310 or peg_4410 or peg_426 or peg_961 or peg_962 or peg_963 or peg_3308 or peg_3309 or peg_4701 or peg_4702 or peg_4703 | -
D-Methionine-ABC transport | H2O [cytosol] + ATP [cytosol] + D-Methionine [extracellular space] → ADP [cytosol] + H+ [cytosol] + D-Methionine [cytosol] + Phosphate [cytosol] | several | 7.4.2.j | peg_2694 or peg_4238 or peg_4240 or peg_4239 | -
potassium transport out via proton antiport | K+ [cytosol] + H+ [extracellular space] ⇌ H+ [cytosol] + K+ [extracellular space] | several | 2.A.37.-.- | peg_2502 or peg_1856 | -
Isethionate transport via ABC system | H2O [cytosol] + Isethionate [extracellular space] + ATP [cytosol] → ADP [cytosol] + H+ [cytosol] + Phosphate [cytosol] + Isethionate [cytosol] | several | - | peg_3652 or peg_3653 or peg_3654 or peg_5291 or peg_5290 or peg_5292 | -
cysteate transport via ABC system | H2O [cytosol] + ATP [cytosol] + L-Cysteate [extracellular space] → ADP [cytosol] + H+ [cytosol] + L-Cysteate [cytosol] + Phosphate [cytosol] | several | - | peg_3652 or peg_3653 or peg_3654 or peg_5291 or peg_5290 or peg_5292 | -
Orthophosphate-ABC transport | H2O [cytosol] + Phosphate [extracellular space] + ATP [cytosol] ⇌ ADP [cytosol] + H+ [cytosol] + 2 Phosphate [cytosol] | several | 3.6.3.27, 3.A.1.7.-, 7.3.2.1 | peg_1257 and peg_1255 and peg_1254 | -
L-Glutamate-ABC transport | H2O [cytosol] + L-Glutamate [extracellular space] + ATP [cytosol] → ADP [cytosol] + H+ [cytosol] + L-Glutamate [cytosol] + Phosphate [cytosol] | several | 3.6.3.21 | peg_3345 or peg_3346 or peg_3809 or peg_3855 | -
D-Glucose-ABC transport | H2O [cytosol] + ATP [cytosol] + D-Glucose [extracellular space] → ADP [cytosol] + H+ [cytosol] + D-Glucose [cytosol] + Phosphate [cytosol] | several | 7.5.2.- | peg_3339 | -
Manganese-ABC transport | H2O [cytosol] + Mn2+ [extracellular space] + ATP [cytosol] → Mn2+ [cytosol] + ADP [cytosol] + H+ [cytosol] + Phosphate [cytosol] | several | 3.6.3.35, 3.A.1.15.-, 7.2.2.c | peg_4220 and peg_4221 and peg_4222 and peg_4160 | -
Glucose dehydrogenase (ubiquinone-8 as acceptor) | H2O [extracellular space] + D-Glucose [extracellular space] + Ubiquinone-8 [cytosol] → GLCN [extracellular space] + Ubiquinol-8 [cytosol] + H+ [extracellular space] | several | - | peg_3633 | -
cytochrome oxidase bo3 (ubiquinol-8: 2.5 protons) | 2.5 H+ [cytosol] + Ubiquinol-8 [cytosol] + 0.5 O2 [cytosol] → H2O [cytosol] + 2.5 H+ [extracellular space] + Ubiquinone-8 [cytosol] | several | - | peg_3553 or peg_907 or peg_3554 or peg_908 or peg_3555 or peg_909 or peg_3556 or peg_95 or peg_906 or peg_1875 or peg_94 | -
hydrogenase (ubiquinone-8: 2 protons) | H2 [cytosol] + 2 H+ [cytosol] + Ubiquinone-8 [cytosol] → Ubiquinol-8 [cytosol] + 2 H+ [extracellular space] | several | 1.18.99.1 | peg_3555 | -
Lead (Pb+2) ABC transporter | H2O [cytosol] + Pb [cytosol] + ATP [cytosol] → Pb [extracellular space] + ADP [cytosol] + H+ [cytosol] + Phosphate [cytosol] | several | - | peg_2493 or peg_1223 or peg_1359 | -
Mercury (Hg+2) ABC transporter | H2O [cytosol] + Hg2+ [cytosol] + ATP [cytosol] → Hg2+ [extracellular space] + ADP [cytosol] + H+ [cytosol] + Phosphate [cytosol] | several | - | peg_2493 or peg_1223 or peg_1359 | -
NAD(P) transhydrogenase | NADH [cytosol] + NADP [cytosol] + 2 H+ [extracellular space] ⇌ NADPH [cytosol] + 2 H+ [cytosol] + NAD [cytosol] | several | 1.6.1.1 | peg_2709 or peg_2327 or peg_2326 | -
NADH dehydrogenase (ubiquinone-8 & 3.5 protons) | NADH [cytosol] + 4.5 H+ [cytosol] + Ubiquinone-8 [cytosol] ⇌ Ubiquinol-8 [cytosol] + 3.5 H+ [extracellular space] + NAD [cytosol] | several | 1.6.5.3 | peg_561 and peg_562 and peg_563 and peg_553 and peg_564 and peg_560 and peg_559 and peg_554 and peg_565 and peg_555 and peg_566 and peg_567 and peg_557 and peg_568 | -
Nitrate reductase (Menaquinol-8) | 2 H+ [cytosol] + Menaquinol 8 [cytosol] + Nitrate [cytosol] ⇌ H2O [cytosol] + Menaquinone 8 [cytosol] + 2 H+ [extracellular space] + Nitrite [cytosol] | several | - | peg_4100 or peg_3216 or peg_3218 | -
Nitrate reductase (Ubiquinol-8) | 2 H+ [cytosol] + Ubiquinol-8 [cytosol] + Nitrate [cytosol] ⇌ H2O [cytosol] + 2 H+ [extracellular space] + Nitrite [cytosol] + Ubiquinone-8 [cytosol] | several | 1.7.99.4 | peg_4100 or peg_4101 or peg_4102 or peg_3216 | -
Fe3+-ABC transport | H2O [cytosol] + fe3 [extracellular space] + ATP [cytosol] → ADP [cytosol] + H+ [cytosol] + Phosphate [cytosol] + fe3 [cytosol] | several | 3.6.3.30, 7.2.2.e | UNIVERSAL | -
magnesium transport via ABC system | H2O [cytosol] + Mg [extracellular space] + ATP [cytosol] → ADP [cytosol] + H+ [cytosol] + Mg [cytosol] + Phosphate [cytosol] | several | 3.6.3.2, 7.2.2.m | UNIVERSAL | -
L-malate transport in via proton symport | L-Malate [extracellular space] + H+ [extracellular space] ⇌ H+ [cytosol] + L-Malate [cytosol] | several | 2.A.56.-.- | peg_3398 | -
Maltotriose transport via ABC system | Amylotriose [extracellular space] + H2O [cytosol] + ATP [cytosol] → ADP [cytosol] + H+ [cytosol] + Amylotriose [cytosol] + Phosphate [cytosol] | several | 3.6.3.18 | peg_3500 or peg_3742 or peg_1508 or peg_3021 or peg_1762 or peg_3381 or peg_3382 or peg_3064 or peg_3503 or peg_4967 | -
MOPS transport via ABC system | H2O [cytosol] + MOPS [extracellular space] + ATP [cytosol] → ADP [cytosol] + H+ [cytosol] + MOPS [cytosol] + Phosphate [cytosol] | several | - | peg_3652 or peg_3653 or peg_3654 or peg_5291 or peg_5290 or peg_5292 | -
methanesulfonate transport via ABC system | H2O [cytosol] + methanesulfonate [extracellular space] + ATP [cytosol] → ADP [cytosol] + H+ [cytosol] + methanesulfonate [cytosol] + Phosphate [cytosol] | several | - | peg_3652 or peg_3653 or peg_3654 or peg_5291 or peg_5290 or peg_5292 | -
L-methionine R-oxide transport via ABC system | H2O [cytosol] + L-methionine R-oxide [extracellular space] + ATP [cytosol] → L-methionine R-oxide [cytosol] + ADP [cytosol] + H+ [cytosol] + Phosphate [cytosol] | several | - | peg_2694 or peg_4238 or peg_4240 or peg_4239 | -
magnesium transport in/out via permease (no H+) | Mg [extracellular space] → Mg [cytosol] | several | 1.A.35.-.- | peg_1074 or peg_2599 | -
L-methionine S-oxide transport via ABC system | H2O [cytosol] + L-Methionine S-oxide [extracellular space] + ATP [cytosol] → ADP [cytosol] + H+ [cytosol] + Phosphate [cytosol] + L-Methionine S-oxide [cytosol] | several | - | peg_2694 or peg_4238 or peg_4240 or peg_4239 | -
manganese transport in via proton symport | Mn2+ [extracellular space] + H+ [extracellular space] → Mn2+ [cytosol] + H+ [cytosol] | several | 2.A.55.-.- | peg_2782 | -
maltohexaose transport via ABC system | H2O [cytosol] + ATP [cytosol] + Maltohexaose [extracellular space] → Maltohexaose [cytosol] + ADP [cytosol] + H+ [cytosol] + Phosphate [cytosol] | several | - | peg_3500 or peg_3742 or peg_3021 or peg_3384 or peg_1762 or peg_3381 or peg_3382 or peg_3064 or peg_3383 or peg_1508 or peg_3502 or peg_3503 or peg_4966 or peg_4967 | -
Potassium ABC transporter | H2O [cytosol] + K+ [extracellular space] + ATP [cytosol] → ADP [cytosol] + K+ [cytosol] + H+ [cytosol] + Phosphate [cytosol] | several | 3.6.3.10, 3.6.3.12, 7.2.2.d | peg_3058 or peg_3056 or peg_3057 | -
Tetradecanoate transport via proton symport | Myristic acid [extracellular space] + H+ [extracellular space] ⇌ H+ [cytosol] + Myristic acid [cytosol] | several | - | peg_2764 | -
Hexadecanoate transport via proton symport | Palmitate [extracellular space] + H+ [extracellular space] ⇌ Palmitate [cytosol] + H+ [cytosol] | several | - | peg_2764 | -
Octadecanoate transport via proton symport | H+ [extracellular space] + ocdca [extracellular space] ⇌ ocdca [cytosol] + H+ [cytosol] | several | - | peg_2764 | -
Proton sodium antiport | H+ [cytosol] + Na+ [extracellular space] ⇌ H+ [extracellular space] + Na+ [cytosol] | several | - | peg_2882 or peg_2844 | -
Potassium uptake | K+ [extracellular space] ⇌ K+ [cytosol] | several | 1.A.1.-.- | peg_2682 or peg_2593 or peg_3913 | -
Biotin ABC transporter | H2O [cytosol] + ATP [cytosol] + BIOT [extracellular space] → ADP [cytosol] + H+ [cytosol] + Phosphate [cytosol] + BIOT [cytosol] | several | - | peg_1111 | -
Ammonia transport via diffusion | NH3 [extracellular space] ⇌ NH3 [cytosol] | several | - | peg_2047 | -
CO2 transport via diffusion | CO2 [extracellular space] ⇌ CO2 [cytosol] | several | - | none (spontaneous) | -
O2 transport via diffusion | O2 [extracellular space] ⇌ O2 [cytosol] | several | - | none (spontaneous) | -
L-Methionine ABC transport | H2O [cytosol] + L-Methionine [extracellular space] + ATP [cytosol] → ADP [cytosol] + H+ [cytosol] + L-Methionine [cytosol] + Phosphate [cytosol] | several | 3.6.3.22 | peg_2694 or peg_4238 or peg_4240 or peg_4239 | -
cytochrome oxidase bd (menaquinol-8: 2 protons) | 2 H+ [cytosol] + 0.5 O2 [cytosol] + Menaquinol 8 [cytosol] → H2O [cytosol] + Menaquinone 8 [cytosol] + 2 H+ [extracellular space] | several | - | peg_907 or peg_908 or peg_3555 or peg_909 or peg_3556 or peg_95 or peg_906 or peg_1875 or peg_94 | -
Urea transport via facilitate diffusion | Urea [extracellular space] ⇌ Urea [cytosol] | several | - | none (spontaneous) | -
succinate transporter in/out via proton symport | Succinate [extracellular space] + H+ [extracellular space] ⇌ Succinate [cytosol] + H+ [cytosol] | several | 2.A.56.-.- | peg_3047 or peg_2033 or peg_4589 or peg_3398 or peg_3074 or peg_3360 | -
sulfoacetate transport via ABC system | H2O [cytosol] + Sulfoacetate [extracellular space] + ATP [cytosol] → ADP [cytosol] + H+ [cytosol] + Phosphate [cytosol] + Sulfoacetate [cytosol] | several | - | peg_3652 or peg_3653 or peg_3654 or peg_5291 or peg_5290 or peg_5292 | -
cobalt transport in/out via permease (no H+) | Co2+ [extracellular space] → Co2+ [cytosol] | several | - | peg_1074 | -
chlorideion transport out via diffusion | Cl- [extracellular space] ⇌ Cl- [cytosol] | several | - | peg_1194 or peg_1967 | -
Gly-Phe ABC transporters | H2O [cytosol] + Gly-Phe [extracellular space] + ATP [cytosol] → ADP [cytosol] + Gly-Phe [cytosol] + Phosphate [cytosol] | several | 3.A.1.5.- | peg_4275 or peg_2499 or peg_2498 or peg_3612 or peg_3613 or peg_3614 or peg_3615 or peg_2441 or peg_2440 or peg_4346 or peg_4347 or peg_3611 or peg_4463 or peg_5279 or peg_2438 or peg_2834 or peg_2955 or peg_2833 or peg_2832 or peg_2953 or peg_3729 or peg_2959 or peg_3768 or peg_4934 or peg_2439 or peg_2956 or peg_3769 or peg_4737 or peg_4935 or peg_3246 or peg_3367 or peg_5346 or peg_3247 or peg_3248 or peg_4132 or peg_5345 or peg_4131 or peg_2822 or peg_2821 or peg_3832 or peg_2826 or peg_3833 or peg_4125 or peg_4126 or peg_3599 or peg_3830 or peg_4127 or peg_3831 or peg_3791 or peg_4123 or peg_4124 or peg_955 or peg_956 or peg_3790 or peg_3788 | -
Gly-Try ABC transporters | H2O [cytosol] + Gly-Tyr [extracellular space] + ATP [cytosol] → ADP [cytosol] + Gly-Tyr [cytosol] + Phosphate [cytosol] | several | 3.A.1.5.- | peg_4275 or peg_2499 or peg_2498 or peg_3612 or peg_3613 or peg_3614 or peg_3615 or peg_2441 or peg_2440 or peg_4346 or peg_4347 or peg_3611 or peg_4463 or peg_5279 or peg_2438 or peg_2834 or peg_2955 or peg_2833 or peg_2832 or peg_2953 or peg_3729 or peg_2959 or peg_3768 or peg_4934 or peg_2439 or peg_2956 or peg_3769 or peg_4737 or peg_4935 or peg_3246 or peg_3367 or peg_5346 or peg_3247 or peg_3248 or peg_4132 or peg_5345 or peg_4131 or peg_2822 or peg_2821 or peg_3832 or peg_2826 or peg_3833 or peg_4125 or peg_4126 or peg_3599 or peg_3830 or peg_4127 or peg_3831 or peg_3791 or peg_4123 or peg_4124 or peg_955 or peg_956 or peg_3790 or peg_3788 | -
Gly-Cys ABC transporters | H2O [cytosol] + Gly-Cys [extracellular space] + ATP [cytosol] → ADP [cytosol] + Gly-Cys [cytosol] + Phosphate [cytosol] | several | 3.A.1.5.- | peg_4275 or peg_2499 or peg_2498 or peg_3612 or peg_3613 or peg_3614 or peg_3615 or peg_2441 or peg_2440 or peg_4346 or peg_4347 or peg_3611 or peg_4463 or peg_5279 or peg_2438 or peg_2834 or peg_2955 or peg_2833 or peg_2832 or peg_2953 or peg_3729 or peg_2959 or peg_3768 or peg_4934 or peg_2439 or peg_2956 or peg_3769 or peg_4737 or peg_4935 or peg_3246 or peg_3367 or peg_5346 or peg_3247 or peg_3248 or peg_4132 or peg_5345 or peg_4131 or peg_2822 or peg_2821 or peg_3832 or peg_2826 or peg_3833 or peg_4125 or peg_4126 or peg_3599 or peg_3830 or peg_4127 or peg_3831 or peg_3791 or peg_4123 or peg_4124 or peg_955 or peg_956 or peg_3790 or peg_3788 | -
Gly-Leu ABC transporters | H2O [cytosol] + ATP [cytosol] + Gly-Leu [extracellular space] → ADP [cytosol] + Gly-Leu [cytosol] + Phosphate [cytosol] | several | 3.A.1.5.- | peg_4275 or peg_2499 or peg_2498 or peg_3612 or peg_3613 or peg_3614 or peg_3615 or peg_2441 or peg_2440 or peg_4346 or peg_4347 or peg_3611 or peg_4463 or peg_5279 or peg_2438 or peg_2834 or peg_2955 or peg_2833 or peg_2832 or peg_2953 or peg_3729 or peg_2959 or peg_3768 or peg_4934 or peg_2439 or peg_2956 or peg_3769 or peg_4737 or peg_4935 or peg_3246 or peg_3367 or peg_5346 or peg_3247 or peg_3248 or peg_4132 or peg_5345 or peg_4131 or peg_2822 or peg_2821 or peg_3832 or peg_2826 or peg_3833 or peg_4125 or peg_4126 or peg_3599 or peg_3830 or peg_4127 or peg_3831 or peg_3791 or peg_4123 or peg_4124 or peg_955 or peg_956 or peg_3790 or peg_3788 | -
Arsenate transporter | Arsenate [cytosol] → Arsenate [extracellular space] | several | - | peg_3994 | -
cytochrome-c oxidase (H+/e- = 2) | 6 H+ [cytosol] + 0.5 O2 [cytosol] + 2 Cytochrome c2+ [cytosol] ⇌ H2O [cytosol] + 2 Cytochrome c3+ [cytosol] + 4 H+ [extracellular space] | several | 1.9.3.1 | peg_1132 and peg_1131 and peg_1135 | -
fumarate transport in/out via proton symport | H+ [extracellular space] + Fumarate [extracellular space] ⇌ Fumarate [cytosol] + H+ [cytosol] | several | 2.A.56.-.- | peg_3047 or peg_2033 or peg_4589 or peg_3398 or peg_3074 or peg_3360 | -
ethanesulfonate transport via ABC system | H2O [cytosol] + ATP [cytosol] + ethanesulfonate [extracellular space] → ethanesulfonate [cytosol] + ADP [cytosol] + H+ [cytosol] + Phosphate [cytosol] | several | - | peg_3652 or peg_3653 or peg_3654 or peg_5291 or peg_5290 or peg_5292 | -
PIt6 | H+ [cytosol] + Phosphate [cytosol] → Phosphate [extracellular space] + H+ [extracellular space] | several | 2.A.20.-.- | peg_1022 or peg_2966 | -
H2Ot5 | H2O [cytosol] → H2O [extracellular space] | several | - | none (spontaneous) | -
iron (II) transport via ABC system | H2O [cytosol] + ATP [cytosol] + Fe2+ [extracellular space] → Fe2+ [cytosol] + ADP [cytosol] + H+ [cytosol] + Phosphate [cytosol] | several | - | UNIVERSAL | -
hexanesulfonate transport via ABC system | H2O [cytosol] + ATP [cytosol] + hexanesulfonate [extracellular space] → ADP [cytosol] + H+ [cytosol] + hexanesulfonate [cytosol] + Phosphate [cytosol] | several | - | peg_3652 or peg_3653 or peg_3654 or peg_5291 or peg_5290 or peg_5292 | -
chromate transport out via proton antiport | chromate [cytosol] + H+ [extracellular space] ⇌ chromate [extracellular space] + H+ [cytosol] | several | 2.A.51.-.- | peg_2989 | -
cadmium transport out via ABC system | H2O [cytosol] + ATP [cytosol] + Cd2+ [cytosol] → Cd2+ [extracellular space] + ADP [cytosol] + H+ [cytosol] + Phosphate [cytosol] | several | 3.6.3.3, 3.6.3.46, 3.A.3.-.- | peg_2493 or peg_1223 or peg_1359 | -
cadminum transport out via antiport | K+ [extracellular space] + H+ [extracellular space] + Cd2+ [cytosol] ⇌ Cd2+ [extracellular space] + K+ [cytosol] + H+ [cytosol] | several | - | peg_1285 | -
butanesulfonate transport via ABC system | butanesulfonate [extracellular space] + H2O [cytosol] + ATP [cytosol] → ADP [cytosol] + H+ [cytosol] + Phosphate [cytosol] + butanesulfonate [cytosol] | several | - | peg_3652 or peg_3653 or peg_3654 or peg_5291 or peg_5290 or peg_5292 | -
calcium transport in/out via proton antiporter | Ca2+ [cytosol] + H+ [extracellular space] ⇌ H+ [cytosol] + Ca2+ [extracellular space] | several | 2.A.19.-.- | peg_51 | -
Dipeptide transport via ABC system (ala-gln) | H2O [cytosol] + ATP [cytosol] + Ala-Gln [extracellular space] → ADP [cytosol] + H+ [cytosol] + Phosphate [cytosol] + Ala-Gln [cytosol] | several | 3.6.3.23, 3.A.1.5.- | peg_4275 or peg_2499 or peg_2498 or peg_3612 or peg_3613 or peg_3614 or peg_3615 or peg_2441 or peg_2440 or peg_4346 or peg_4347 or peg_3611 or peg_4463 or peg_5279 or peg_2438 or peg_2834 or peg_2955 or peg_2833 or peg_2832 or peg_2953 or peg_3729 or peg_2959 or peg_3768 or peg_4934 or peg_2439 or peg_2956 or peg_3769 or peg_4737 or peg_4935 or peg_3246 or peg_3367 or peg_5346 or peg_3247 or peg_3248 or peg_4132 or peg_5345 or peg_4131 or peg_2822 or peg_2821 or peg_3832 or peg_2826 or peg_3833 or peg_4125 or peg_4126 or peg_3599 or peg_3830 or peg_4127 or peg_3831 or peg_3791 or peg_4123 or peg_4124 or peg_955 or peg_956 or peg_3790 or peg_3788 | -
Dipeptide transport via ABC system (ala-glu) | H2O [cytosol] + ala-L-glu-L [extracellular space] + ATP [cytosol] → ADP [cytosol] + H+ [cytosol] + ala-L-glu-L [cytosol] + Phosphate [cytosol] | several | 3.A.1.5.- | peg_4275 or peg_2499 or peg_2498 or peg_3612 or peg_3613 or peg_3614 or peg_3615 or peg_2441 or peg_2440 or peg_4346 or peg_4347 or peg_3611 or peg_4463 or peg_5279 or peg_2438 or peg_2834 or peg_2955 or peg_2833 or peg_2832 or peg_2953 or peg_3729 or peg_2959 or peg_3768 or peg_4934 or peg_2439 or peg_2956 or peg_3769 or peg_4737 or peg_4935 or peg_3246 or peg_3367 or peg_5346 or peg_3247 or peg_3248 or peg_4132 or peg_5345 or peg_4131 or peg_2822 or peg_2821 or peg_3832 or peg_2826 or peg_3833 or peg_4125 or peg_4126 or peg_3599 or peg_3830 or peg_4127 or peg_3831 or peg_3791 or peg_4123 or peg_4124 or peg_955 or peg_956 or peg_3790 or peg_3788 | -
Dipeptide transport via ABC system (ala-gly) | H2O [cytosol] + L-alanylglycine [extracellular space] + ATP [cytosol] → ADP [cytosol] + H+ [cytosol] + L-alanylglycine [cytosol] + Phosphate [cytosol] | several | 3.6.3.23, 3.A.1.5.- | peg_4275 or peg_2499 or peg_2498 or peg_3612 or peg_3613 or peg_3614 or peg_3615 or peg_2441 or peg_2440 or peg_4346 or peg_4347 or peg_3611 or peg_4463 or peg_5279 or peg_2438 or peg_2834 or peg_2955 or peg_2833 or peg_2832 or peg_2953 or peg_3729 or peg_2959 or peg_3768 or peg_4934 or peg_2439 or peg_2956 or peg_3769 or peg_4737 or peg_4935 or peg_3246 or peg_3367 or peg_5346 or peg_3247 or peg_3248 or peg_4132 or peg_5345 or peg_4131 or peg_2822 or peg_2821 or peg_3832 or peg_2826 or peg_3833 or peg_4125 or peg_4126 or peg_3599 or peg_3830 or peg_4127 or peg_3831 or peg_3791 or peg_4123 or peg_4124 or peg_955 or peg_956 or peg_3790 or peg_3788 | -
Dipeptide transport via ABC system (ala-his) | H2O [cytosol] + ATP [cytosol] + Ala-His [extracellular space] → ADP [cytosol] + H+ [cytosol] + Ala-His [cytosol] + Phosphate [cytosol] | several | 3.6.3.23, 3.A.1.5.- | peg_4275 or peg_2499 or peg_2498 or peg_3612 or peg_3613 or peg_3614 or peg_3615 or peg_2441 or peg_2440 or peg_4346 or peg_4347 or peg_3611 or peg_4463 or peg_5279 or peg_2438 or peg_2834 or peg_2955 or peg_2833 or peg_2832 or peg_2953 or peg_3729 or peg_2959 or peg_3768 or peg_4934 or peg_2439 or peg_2956 or peg_3769 or peg_4737 or peg_4935 or peg_3246 or peg_3367 or peg_5346 or peg_3247 or peg_3248 or peg_4132 or peg_5345 or peg_4131 or peg_2822 or peg_2821 or peg_3832 or peg_2826 or peg_3833 or peg_4125 or peg_4126 or peg_3599 or peg_3830 or peg_4127 or peg_3831 or peg_3791 or peg_4123 or peg_4124 or peg_955 or peg_956 or peg_3790 or peg_3788 | -
Deoxyribose transport via ABC system | H2O [cytosol] + ATP [cytosol] + Thyminose [extracellular space] → ADP [cytosol] + H+ [cytosol] + Thyminose [cytosol] + Phosphate [cytosol] | several | 3.6.3.17 | peg_4606 and peg_4607 | -
Dipeptide transport via ABC system (ala-leu) | H2O [cytosol] + ATP [cytosol] + Ala-Leu [extracellular space] → ADP [cytosol] + H+ [cytosol] + Ala-Leu [cytosol] + Phosphate [cytosol] | several | 3.6.3.23, 3.A.1.5.- | peg_4275 or peg_2499 or peg_2498 or peg_3612 or peg_3613 or peg_3614 or peg_3615 or peg_2441 or peg_2440 or peg_4346 or peg_4347 or peg_3611 or peg_4463 or peg_5279 or peg_2438 or peg_2834 or peg_2955 or peg_2833 or peg_2832 or peg_2953 or peg_3729 or peg_2959 or peg_3768 or peg_4934 or peg_2439 or peg_2956 or peg_3769 or peg_4737 or peg_4935 or peg_3246 or peg_3367 or peg_5346 or peg_3247 or peg_3248 or peg_4132 or peg_5345 or peg_4131 or peg_2822 or peg_2821 or peg_3832 or peg_2826 or peg_3833 or peg_4125 or peg_4126 or peg_3599 or peg_3830 or peg_4127 or peg_3831 or peg_3791 or peg_4123 or peg_4124 or peg_955 or peg_956 or peg_3790 or peg_3788 | -
Dipeptide transport via ABC system (ala-thr) | H2O [cytosol] + ATP [cytosol] + ala-L-Thr-L [extracellular space] → ADP [cytosol] + H+ [cytosol] + ala-L-Thr-L [cytosol] + Phosphate [cytosol] | several | 3.A.1.5.- | peg_4275 or peg_2499 or peg_2498 or peg_3612 or peg_3613 or peg_3614 or peg_3615 or peg_2441 or peg_2440 or peg_4346 or peg_4347 or peg_3611 or peg_4463 or peg_5279 or peg_2438 or peg_2834 or peg_2955 or peg_2833 or peg_2832 or peg_2953 or peg_3729 or peg_2959 or peg_3768 or peg_4934 or peg_2439 or peg_2956 or peg_3769 or peg_4737 or peg_4935 or peg_3246 or peg_3367 or peg_5346 or peg_3247 or peg_3248 or peg_4132 or peg_5345 or peg_4131 or peg_2822 or peg_2821 or peg_3832 or peg_2826 or peg_3833 or peg_4125 or peg_4126 or peg_3599 or peg_3830 or peg_4127 or peg_3831 or peg_3791 or peg_4123 or peg_4124 or peg_955 or peg_956 or peg_3790 or peg_3788 | -
Dipeptide transport via ABC system (gly-asn) | H2O [cytosol] + ATP [cytosol] + gly-asn-L [extracellular space] → ADP [cytosol] + H+ [cytosol] + gly-asn-L [cytosol] + Phosphate [cytosol] | several | 3.A.1.5.- | peg_4275 or peg_2499 or peg_2498 or peg_3612 or peg_3613 or peg_3614 or peg_3615 or peg_2441 or peg_2440 or peg_4346 or peg_4347 or peg_3611 or peg_4463 or peg_5279 or peg_2438 or peg_2834 or peg_2955 or peg_2833 or peg_2832 or peg_2953 or peg_3729 or peg_2959 or peg_3768 or peg_4934 or peg_2439 or peg_2956 or peg_3769 or peg_4737 or peg_4935 or peg_3246 or peg_3367 or peg_5346 or peg_3247 or peg_3248 or peg_4132 or peg_5345 or peg_4131 or peg_2822 or peg_2821 or peg_3832 or peg_2826 or peg_3833 or peg_4125 or peg_4126 or peg_3599 or peg_3830 or peg_4127 or peg_3831 or peg_3791 or peg_4123 or peg_4124 or peg_955 or peg_956 or peg_3790 or peg_3788 | -
Dipeptide transport via ABC system (gly-gln) | H2O [cytosol] + ATP [cytosol] + Gly-Gln [extracellular space] → Gly-Gln [cytosol] + ADP [cytosol] + H+ [cytosol] + Phosphate [cytosol] | several | 3.6.3.23, 3.A.1.5.- | peg_4275 or peg_2499 or peg_2498 or peg_3612 or peg_3613 or peg_3614 or peg_3615 or peg_2441 or peg_2440 or peg_4346 or peg_4347 or peg_3611 or peg_4463 or peg_5279 or peg_2438 or peg_2834 or peg_2955 or peg_2833 or peg_2832 or peg_2953 or peg_3729 or peg_2959 or peg_3768 or peg_4934 or peg_2439 or peg_2956 or peg_3769 or peg_4737 or peg_4935 or peg_3246 or peg_3367 or peg_5346 or peg_3247 or peg_3248 or peg_4132 or peg_5345 or peg_4131 or peg_2822 or peg_2821 or peg_3832 or peg_2826 or peg_3833 or peg_4125 or peg_4126 or peg_3599 or peg_3830 or peg_4127 or peg_3831 or peg_3791 or peg_4123 or peg_4124 or peg_955 or peg_956 or peg_3790 or peg_3788 | -
Dipeptide transport via ABC system (gly-asp) | H2O [cytosol] + gly-asp-L [extracellular space] + ATP [cytosol] → ADP [cytosol] + H+ [cytosol] + gly-asp-L [cytosol] + Phosphate [cytosol] | several | 3.6.3.23 | peg_4275 or peg_2499 or peg_2498 or peg_3612 or peg_3613 or peg_3614 or peg_3615 or peg_2441 or peg_2440 or peg_4346 or peg_4347 or peg_3611 or peg_4463 or peg_5279 or peg_2438 or peg_2834 or peg_2955 or peg_2833 or peg_2832 or peg_2953 or peg_3729 or peg_2959 or peg_3768 or peg_4934 or peg_2439 or peg_2956 or peg_3769 or peg_4737 or peg_4935 or peg_3246 or peg_3367 or peg_5346 or peg_3247 or peg_3248 or peg_4132 or peg_5345 or peg_4131 or peg_2822 or peg_2821 or peg_3832 or peg_2826 or peg_3833 or peg_4125 or peg_4126 or peg_3599 or peg_3830 or peg_4127 or peg_3831 or peg_3791 or peg_4123 or peg_4124 or peg_955 or peg_956 or peg_3790 or peg_3788 | -
Dipeptide transport via ABC system (gly-pro-L) | H2O [cytosol] + ATP [cytosol] + gly-pro-L [extracellular space] → ADP [cytosol] + H+ [cytosol] + gly-pro-L [cytosol] + Phosphate [cytosol] | several | 3.A.1.5.- | peg_4275 or peg_2499 or peg_2498 or peg_3612 or peg_3613 or peg_3614 or peg_3615 or peg_2441 or peg_2440 or peg_4346 or peg_4347 or peg_3611 or peg_4463 or peg_5279 or peg_2438 or peg_2834 or peg_2955 or peg_2833 or peg_2832 or peg_2953 or peg_3729 or peg_2959 or peg_3768 or peg_4934 or peg_2439 or peg_2956 or peg_3769 or peg_4737 or peg_4935 or peg_3246 or peg_3367 or peg_5346 or peg_3247 or peg_3248 or peg_4132 or peg_5345 or peg_4131 or peg_2822 or peg_2821 or peg_3832 or peg_2826 or peg_3833 or peg_4125 or peg_4126 or peg_3599 or peg_3830 or peg_4127 or peg_3831 or peg_3791 or peg_4123 or peg_4124 or peg_955 or peg_956 or peg_3790 or peg_3788 | -
Dipeptide transport via ABC system (cgly) | H2O [cytosol] + Cys-Gly [extracellular space] + ATP [cytosol] → Cys-Gly [cytosol] + ADP [cytosol] + H+ [cytosol] + Phosphate [cytosol] | several | 3.6.3.23, 3.A.1.5.- | peg_4275 or peg_2499 or peg_2498 or peg_3612 or peg_3613 or peg_3614 or peg_3615 or peg_2441 or peg_2440 or peg_4346 or peg_4347 or peg_3611 or peg_4463 or peg_5279 or peg_2438 or peg_2834 or peg_2955 or peg_2833 or peg_2832 or peg_2953 or peg_3729 or peg_2959 or peg_3768 or peg_4934 or peg_2439 or peg_2956 or peg_3769 or peg_4737 or peg_4935 or peg_3246 or peg_3367 or peg_5346 or peg_3247 or peg_3248 or peg_4132 or peg_5345 or peg_4131 or peg_2822 or peg_2821 or peg_3832 or peg_2826 or peg_3833 or peg_4125 or peg_4126 or peg_3599 or peg_3830 or peg_4127 or peg_3831 or peg_3791 or peg_4123 or peg_4124 or peg_955 or peg_956 or peg_3790 or peg_3788 | -
Dipeptide transport via ABC system (ala-asp) | H2O [cytosol] + ala-L-asp-L [extracellular space] + ATP [cytosol] → ADP [cytosol] + H+ [cytosol] + ala-L-asp-L [cytosol] + Phosphate [cytosol] | several | 3.6.3.23, 3.A.1.5.- | peg_4275 or peg_2499 or peg_2498 or peg_3612 or peg_3613 or peg_3614 or peg_3615 or peg_2441 or peg_2440 or peg_4346 or peg_4347 or peg_3611 or peg_4463 or peg_5279 or peg_2438 or peg_2834 or peg_2955 or peg_2833 or peg_2832 or peg_2953 or peg_3729 or peg_2959 or peg_3768 or peg_4934 or peg_2439 or peg_2956 or peg_3769 or peg_4737 or peg_4935 or peg_3246 or peg_3367 or peg_5346 or peg_3247 or peg_3248 or peg_4132 or peg_5345 or peg_4131 or peg_2822 or peg_2821 or peg_3832 or peg_2826 or peg_3833 or peg_4125 or peg_4126 or peg_3599 or peg_3830 or peg_4127 or peg_3831 or peg_3791 or peg_4123 or peg_4124 or peg_955 or peg_956 or peg_3790 or peg_3788 | -
Dipeptide transport via ABC system (gly-glu) | H2O [cytosol] + gly-glu-L [extracellular space] + ATP [cytosol] → gly-glu-L [cytosol] + ADP [cytosol] + H+ [cytosol] + Phosphate [cytosol] | several | - | peg_4275 or peg_2499 or peg_2498 or peg_3612 or peg_3613 or peg_3614 or peg_3615 or peg_2441 or peg_2440 or peg_4346 or peg_4347 or peg_3611 or peg_4463 or peg_5279 or peg_2438 or peg_2834 or peg_2955 or peg_2833 or peg_2832 or peg_2953 or peg_3729 or peg_2959 or peg_3768 or peg_4934 or peg_2439 or peg_2956 or peg_3769 or peg_4737 or peg_4935 or peg_3246 or peg_3367 or peg_5346 or peg_3247 or peg_3248 or peg_4132 or peg_5345 or peg_4131 or peg_2822 or peg_2821 or peg_3832 or peg_2826 or peg_3833 or peg_4125 or peg_4126 or peg_3599 or peg_3830 or peg_4127 or peg_3831 or peg_3791 or peg_4123 or peg_4124 or peg_955 or peg_956 or peg_3790 or peg_3788 | -
Dipeptide transport via ABC system (gly-met) | H2O [cytosol] + Gly-Met [extracellular space] + ATP [cytosol] → Gly-Met [cytosol] + ADP [cytosol] + H+ [cytosol] + Phosphate [cytosol] | several | 3.6.3.23, 3.A.1.5.- | peg_4275 or peg_2499 or peg_2498 or peg_3612 or peg_3613 or peg_3614 or peg_3615 or peg_2441 or peg_2440 or peg_4346 or peg_4347 or peg_3611 or peg_4463 or peg_5279 or peg_2438 or peg_2834 or peg_2955 or peg_2833 or peg_2832 or peg_2953 or peg_3729 or peg_2959 or peg_3768 or peg_4934 or peg_2439 or peg_2956 or peg_3769 or peg_4737 or peg_4935 or peg_3246 or peg_3367 or peg_5346 or peg_3247 or peg_3248 or peg_4132 or peg_5345 or peg_4131 or peg_2822 or peg_2821 or peg_3832 or peg_2826 or peg_3833 or peg_4125 or peg_4126 or peg_3599 or peg_3830 or peg_4127 or peg_3831 or peg_3791 or peg_4123 or peg_4124 or peg_955 or peg_956 or peg_3790 or peg_3788 | -
Dipeptide transport via ABC system (met-ala) | H2O [cytosol] + ATP [cytosol] + met-L-ala-L [extracellular space] → ADP [cytosol] + H+ [cytosol] + Phosphate [cytosol] + met-L-ala-L [cytosol] | several | 3.A.1.5.- | peg_4275 or peg_2499 or peg_2498 or peg_3612 or peg_3613 or peg_3614 or peg_3615 or peg_2441 or peg_2440 or peg_4346 or peg_4347 or peg_3611 or peg_4463 or peg_5279 or peg_2438 or peg_2834 or peg_2955 or peg_2833 or peg_2832 or peg_2953 or peg_3729 or peg_2959 or peg_3768 or peg_4934 or peg_2439 or peg_2956 or peg_3769 or peg_4737 or peg_4935 or peg_3246 or peg_3367 or peg_5346 or peg_3247 or peg_3248 or peg_4132 or peg_5345 or peg_4131 or peg_2822 or peg_2821 or peg_3832 or peg_2826 or peg_3833 or peg_4125 or peg_4126 or peg_3599 or peg_3830 or peg_4127 or peg_3831 or peg_3791 or peg_4123 or peg_4124 or peg_955 or peg_956 or peg_3790 or peg_3788 | -
D-Ribose ABC transport | H2O [cytosol] + D-Ribose [extracellular space] + ATP [cytosol] → ADP [cytosol] + H+ [cytosol] + Phosphate [cytosol] + D-Ribose [cytosol] | several | 3.6.3.17 | peg_4606 and peg_4607 | -
D-ribose transport out via ABC system | H2O [cytosol] + ATP [cytosol] + D-Ribose [cytosol] → ADP [cytosol] + H+ [cytosol] + D-Ribose [extracellular space] + Phosphate [cytosol] | several | 3.A.1.2.- | peg_4606 and peg_4607 | -
Zinc-ABC transport | H2O [cytosol] + Zn2+ [extracellular space] + ATP [cytosol] → ADP [cytosol] + H+ [cytosol] + Zn2+ [cytosol] + Phosphate [cytosol] | several | 3.A.1.15.-, 7.2.2.s | peg_1994 or peg_1993 or peg_1992 or peg_3140 or peg_3141 or peg_3139 | -
ZN2t4 | K+ [extracellular space] + Zn2+ [cytosol] + H+ [extracellular space] ⇌ Zn2+ [extracellular space] + K+ [cytosol] + H+ [cytosol] | several | - | peg_1285 | -
Copper transport via ABC system | H2O [cytosol] + Cu2+ [extracellular space] + ATP [cytosol] → ADP [cytosol] + H+ [cytosol] + Cu2+ [cytosol] + Phosphate [cytosol] | several | - | peg_2493 or peg_1223 or peg_1359 or peg_2580 | -
Copper export via ATPase | H2O [cytosol] + Cu2+ [cytosol] + ATP [cytosol] → Cu2+ [extracellular space] + ADP [cytosol] + H+ [cytosol] + Phosphate [cytosol] | several | 3.6.3.-, 3.6.3.4, 3.A.3.-.- | peg_2493 or peg_1223 or peg_1359 or peg_2580 | -

Subsystem: Transport